Aliivibrio_sp_A23_bc67_testmultiplegenomes (TheMEMOLab/SalmonMicrobialGenomeAtlas_SMGA): Aminosugar metabolism
Organism: an organism or community that the file does not name
16 reactions and 22 genes.

1. N-acetylgalactosamine-6-phosphate amidohydrolase
   N-Acetyl-D-galactosamine 6-phosphate + Water => Acetate + D-galactosamine-6-phosphate  (cytosol)
   Genes: Aliivibrio_sp._A23_bc67__testmultiplegenomes.RAST.CDS.2215 or Aliivibrio_sp._A23_bc67__testmultiplegenomes.RAST.CDS.2370 or Aliivibrio_sp._A23_bc67__testmultiplegenomes.RAST.CDS.2369

2. Hexosaminidase, EC 3.2.1.52
   N,N-diacetylchitobiose + Water <=> 2 N-acetyl-D-glucosamine  (cytosol)
   Genes: Aliivibrio_sp._A23_bc67__testmultiplegenomes.RAST.CDS.653 or Aliivibrio_sp._A23_bc67__testmultiplegenomes.RAST.CDS.3095 or Aliivibrio_sp._A23_bc67__testmultiplegenomes.RAST.CDS.3518

3. N-Acetylglucosamine Kinase, EC 2.7.1.59
   N-acetyl-D-glucosamine + ATP => N-acetyl-D-glucosamine 6-phosphate(2-) + ADP + proton  (cytosol)
   Genes: Aliivibrio_sp._A23_bc67__testmultiplegenomes.RAST.CDS.1518

4. N-Acetylglucosamine-6-Phosphate Deacetylase, EC 3.5.1.25
   N-acetyl-D-glucosamine 6-phosphate(2-) + Water => Acetate + D-Glucosamine 6-phosphate  (cytosol)
   Genes: Aliivibrio_sp._A23_bc67__testmultiplegenomes.RAST.CDS.2370 or Aliivibrio_sp._A23_bc67__testmultiplegenomes.RAST.CDS.2215 or Aliivibrio_sp._A23_bc67__testmultiplegenomes.RAST.CDS.2369

5. Glucosamine-6-Phosphate Deaminase, EC 3.5.99.6
   D-Glucosamine 6-phosphate + Water => D-Fructose 6-phosphate + Ammonium  (cytosol)
   Genes: Aliivibrio_sp._A23_bc67__testmultiplegenomes.RAST.CDS.446

6. Glutamine-Fructose-6-Phosphate Transaminase, EC 2.6.1.16
   D-Fructose 6-phosphate + L-glutamine => D-Glucosamine 6-phosphate + L-glutamate  (cytosol)
   Genes: Aliivibrio_sp._A23_bc67__testmultiplegenomes.RAST.CDS.439

7. N-acetylmannosamine 6-phosphate epimerase, EC 5.1.3.9
   N-acetyl-D-mannosamine 6-phosphate(2-) <=> N-acetyl-D-glucosamine 6-phosphate(2-)  (cytosol)
   Genes: Aliivibrio_sp._A23_bc67__testmultiplegenomes.RAST.CDS.2368

8. UDP-N-Acetylglucosamine Diphosphorylase, EC 2.7.7.23
   N-Acetyl-D-glucosamine 1-phosphate + proton + UTP => Diphosphate + UDP-N-acetyl-alpha-D-glucosamine(2-)  (cytosol)
   Genes: Aliivibrio_sp._A23_bc67__testmultiplegenomes.RAST.CDS.261 and Aliivibrio_sp._A23_bc67__testmultiplegenomes.RAST.CDS.261

9. UDP-N-acetylglucosamine 2-epimerase, EC 5.1.3.14
   UDP-N-acetyl-alpha-D-glucosamine(2-) <=> UDP-N-acetyl-D-mannosamine  (cytosol)
   Genes: Aliivibrio_sp._A23_bc67__testmultiplegenomes.RAST.CDS.86

10. UDP-N-acetyl-D-mannosamine oxidoreductase, EC 1.1.1.336
   Water + 2 Nicotinamide adenine dinucleotide + UDP-N-acetyl-D-mannosamine => 3 proton + 2 Nicotinamide adenine dinucleotide - reduced + UDP-N-acetyl-D-mannosaminouronate  (cytosol)
   Genes: Aliivibrio_sp._A23_bc67__testmultiplegenomes.RAST.CDS.85

11. UDP-N-acetyl-D-glucosamine 2-epimerase (Hydrolysis), EC 3.2.1.183, 5.1.3.14, 5.1.3.7
   Water + UDP-N-acetyl-alpha-D-glucosamine(2-) <=> N-acetyl-D-mannosamine + proton + UDP  (cytosol)
   Genes: Aliivibrio_sp._A23_bc67__testmultiplegenomes.RAST.CDS.86

12. N-acetylneuraminate synthase
   N-acetyl-D-mannosamine + Water + Phosphoenolpyruvate => N-acetylneuraminate + hydrogenphosphate  (cytosol)
   Genes: Aliivibrio_sp._A23_bc67__testmultiplegenomes.RAST.CDS.81

13. N-Acetylneuraminate lyase, EC 4.1.3.3
   N-acetylneuraminate => N-acetyl-D-mannosamine + Pyruvate  (cytosol)
   Genes: Aliivibrio_sp._A23_bc67__testmultiplegenomes.RAST.CDS.2372

14. N-Acetyl-D-Mannosamine Kinase, EC 2.7.1.60
   N-acetyl-D-mannosamine + ATP => N-acetyl-D-mannosamine 6-phosphate(2-) + ADP + proton  (cytosol)
   Genes: Aliivibrio_sp._A23_bc67__testmultiplegenomes.RAST.CDS.2367

15. UDP-N-acetylglucosamine acyltransferase, EC 2.3.1.129
   (R)-3-Hydroxytetradecanoyl-[acyl-carrier protein] + UDP-N-acetyl-alpha-D-glucosamine(2-) <=> acyl carrier protein + UDP-3-O-(3-hydroxytetradecanoyl)-N-acetylglucosamine  (cytosol)
   Genes: Aliivibrio_sp._A23_bc67__testmultiplegenomes.RAST.CDS.841 or (Aliivibrio_sp._A23_bc67__testmultiplegenomes.RAST.CDS.1086 or Aliivibrio_sp._A23_bc67__testmultiplegenomes.RAST.CDS.2177 or Aliivibrio_sp._A23_bc67__testmultiplegenomes.RAST.CDS.2176 or Aliivibrio_sp._A23_bc67__testmultiplegenomes.RAST.CDS.1057)

16. UDP-N-acetylglucosamine 1-carboxyvinyltransferase (EC 2.5.1.7)
   Phosphoenolpyruvate + UDP-N-acetyl-alpha-D-glucosamine(2-) <=> hydrogenphosphate + UDP-N-acetyl-3-O-(1-carboxyvinyl)-D-glucosamine  (cytosol)
   Genes: Aliivibrio_sp._A23_bc67__testmultiplegenomes.RAST.CDS.2645

Genes: Aliivibrio_sp._A23_bc67__testmultiplegenomes.RAST.CDS.1518, Aliivibrio_sp._A23_bc67__testmultiplegenomes.RAST.CDS.81, Aliivibrio_sp._A23_bc67__testmultiplegenomes.RAST.CDS.2372, Aliivibrio_sp._A23_bc67__testmultiplegenomes.RAST.CDS.2370, Aliivibrio_sp._A23_bc67__testmultiplegenomes.RAST.CDS.2215, Aliivibrio_sp._A23_bc67__testmultiplegenomes.RAST.CDS.2369, Aliivibrio_sp._A23_bc67__testmultiplegenomes.RAST.CDS.653, Aliivibrio_sp._A23_bc67__testmultiplegenomes.RAST.CDS.3095, Aliivibrio_sp._A23_bc67__testmultiplegenomes.RAST.CDS.3518, Aliivibrio_sp._A23_bc67__testmultiplegenomes.RAST.CDS.2368, Aliivibrio_sp._A23_bc67__testmultiplegenomes.RAST.CDS.2367, Aliivibrio_sp._A23_bc67__testmultiplegenomes.RAST.CDS.446, Aliivibrio_sp._A23_bc67__testmultiplegenomes.RAST.CDS.439, Aliivibrio_sp._A23_bc67__testmultiplegenomes.RAST.CDS.85, Aliivibrio_sp._A23_bc67__testmultiplegenomes.RAST.CDS.86, Aliivibrio_sp._A23_bc67__testmultiplegenomes.RAST.CDS.841, Aliivibrio_sp._A23_bc67__testmultiplegenomes.RAST.CDS.1086, Aliivibrio_sp._A23_bc67__testmultiplegenomes.RAST.CDS.2177, Aliivibrio_sp._A23_bc67__testmultiplegenomes.RAST.CDS.2176, Aliivibrio_sp._A23_bc67__testmultiplegenomes.RAST.CDS.1057, Aliivibrio_sp._A23_bc67__testmultiplegenomes.RAST.CDS.2645, Aliivibrio_sp._A23_bc67__testmultiplegenomes.RAST.CDS.261